One subsystem of blankName (saracardoso/Metabolic_Models), a genome-scale metabolic model of Homo sapiens: 4034 reactions and 586 genes (part 8 of 21).

1208. MAR09620
   chloride [extracellular] + choline [extracellular] + Na+ [extracellular] => chloride [cytosol] + choline [cytosol] + Na+ [cytosol]
   Genes: SLC5A7 Closed in the default model.

1209. MAR04954
   choline [cytosol] <=> choline [extracellular]
   Genes: SLC44A1 or SLC22A2 or SLC44A2 or SLC44A5 or SLC44A3 or SLC22A1 or SLC22A5 or SLC44A4
   Evidence: PMID 16636297, 18632827, 8707261

1210. MAR07734
   choline [extracellular] + Na+ [extracellular] => choline [cytosol] + Na+ [cytosol]
   Genes: SLC5A7 Closed in the default model.

1211. MAR08657
   choline [cytosol] => choline [mitochondria] Closed in the default model.

1212. MAR08361
   choline [cytosol] => choline [nucleus] Closed in the default model.

1213. MAR08524
   choline [cytosol] => choline [Golgi apparatus] Closed in the default model.

1214. MAR08526
   choline [cytosol] => choline [endoplasmic reticulum] Closed in the default model.

1215. Chloride Transport via Hydroxide Antiport (2:1), EC 2.7.3.2
   2 chloride [extracellular] + H2O [cytosol] => 2 chloride [cytosol] + H2O [extracellular]
   Genes: SLC26A6
   Evidence: PMID 12759755

1216. Neurotransmitter:Sodium Symporter (Nss) Tcdb:2.A.22.3.3, EC 2.3.1.86
   chloride [extracellular] + Na+ [extracellular] + taurine [extracellular] => chloride [cytosol] + Na+ [cytosol] + taurine [cytosol]
   Genes: SLC6A6
   Evidence: PMID 12719981

1217. MAR04986
   taurine [cytosol] <=> taurine [peroxisome]
   Genes: SLC6A6

1218. MAR05452
   Na+ [cytosol] + taurine [cytosol] <=> Na+ [peroxisome] + taurine [peroxisome]
   Genes: SLC6A6

1219. Secretion of Taurine
   taurine [cytosol] => taurine [extracellular]
   Evidence: PMID 14992263

1220. MAR05451
   2 Na+ [extracellular] + taurine [extracellular] => 2 Na+ [cytosol] + taurine [cytosol]
   Genes: SLC6A6

1221. Transport of Taurine by Pat1
   H+ [extracellular] + taurine [extracellular] => H+ [cytosol] + taurine [cytosol]
   Genes: SLC36A1
   Evidence: PMID 19074966, 18195088, 18400692, 15345686, 17123464, 11416204 Closed in the default model.

1222. Transport of Guanidinoacetic Acid
   chloride [extracellular] + 2 Na+ [extracellular] + guanidinoacetate [extracellular] => chloride [cytosol] + guanidinoacetate [cytosol] + 2 Na+ [cytosol] Closed in the default model.

1223. Transport of Guanidinoacetic Acid
   guanidinoacetate [extracellular] <=> guanidinoacetate [cytosol]

1224. Transport of 3-Ureidopropionate
   chloride [extracellular] + 2 Na+ [extracellular] + 3-ureidopropionate [extracellular] => 3-ureidopropionate [cytosol] + chloride [cytosol] + 2 Na+ [cytosol] Closed in the default model.

1225. Carnitine Transport by Atb0
   chloride [extracellular] + L-carnitine [extracellular] + 2 Na+ [extracellular] => chloride [cytosol] + L-carnitine [cytosol] + 2 Na+ [cytosol]
   Genes: SLC6A14

1226. MAR08676
   L-carnitine [cytosol] <=> L-carnitine [extracellular]
   Genes: SLC22A4 or SLC22A5

1227. MAR08677
   L-carnitine [extracellular] + Na+ [extracellular] => L-carnitine [cytosol] + Na+ [cytosol]
   Genes: SLC22A16 or SLC22A15 or SLC22A5 Closed in the default model.

1228. MAR00158
   butyryl-CoA [mitochondria] + L-carnitine [cytosol] <=> butyryl-CoA [cytosol] + L-carnitine [mitochondria]
   Genes: ELOVL5 or AGPAT4 or PNPLA3 or TAFAZZIN or LPCAT3 or LPGAT1 or MBOAT7 or ESCO1 or MBOAT2 or EGFR or OXSM or AGPAT3 or SLC33A1 or ELOVL6 or ESCO2 or LPCAT4 or HYAL3 or ELOVL2
   Evidence: PMID 14598172, 6361812, 8132483

1229. MAR00157
   butyryl-CoA [cytosol] => butyryl-CoA [mitochondria] Closed in the default model.

1230. Transport of Hexadecenoate (N-C16:1) via Carnitine Antiport, Mitochondrial, EC 2.7.1.91
   L-carnitine [mitochondria] + palmitolate [cytosol] => L-carnitine [cytosol] + palmitolate [mitochondria]
   Evidence: PMID 22041191 Closed in the default model.

1231. MAR02590
   L-carnitine [cytosol] => L-carnitine [mitochondria]
   Genes: SLC25A20 or SLC22A5
   Evidence: PMID 10460205, 1296165, 16288981, 17466261, 2199597, 6219439, 6361812, 8353366 Closed in the default model.

1232. MAR03026
   L-carnitine [cytosol] <=> L-carnitine [peroxisome]
   Genes: SLC22A5
   Evidence: PMID 10460205, 1296165, 16288981, 17466261, 2199597, 6219439, 6361812, 8353366

1233. Esterification of Butyrylcoa to Butyrylcarnitine for Transport
   butyryl-CoA + L-carnitine <=> CoA + O-butanoylcarnitine  (peroxisome)
   Genes: CROT
   Evidence: PMID 11356164, 15492013

1234. Transport of Bytyrylcarnitine from Peroxisomes
   O-butanoylcarnitine [peroxisome] <=> O-butanoylcarnitine [cytosol]
   Genes: SLC25A20
   Evidence: PMID 11257506

1235. Transport of Bytyrylcarnitine into Mitochondrial Matrix
   O-butanoylcarnitine [cytosol] => O-butanoylcarnitine [mitochondria]
   Genes: SLC25A20
   Evidence: PMID 11257506 Closed in the default model.

1236. Transport of Butyryl Carnitine
   O-butanoylcarnitine [extracellular] <=> O-butanoylcarnitine [cytosol]

1237. Esterification of Of Hexanoylcoa for Transport into Cytosol
   hexanoyl-CoA + L-carnitine => CoA + Hexanoyl Carnitine  (peroxisome)
   Genes: CROT
   Evidence: PMID 15492013 Closed in the default model.

1238. Transport of Hexanoylcarnitine into Cytosol
   Hexanoyl Carnitine [peroxisome] => Hexanoyl Carnitine [cytosol]
   Genes: SLC25A20
   Evidence: PMID 11257506 Closed in the default model.

1239. Transport of Hexanoyl Carnitine
   Hexanoyl Carnitine [extracellular] <=> Hexanoyl Carnitine [cytosol]

1240. MAR02777
   L-carnitine [cytosol] <=> L-carnitine [endoplasmic reticulum]
   Genes: SLC22A5
   Evidence: PMID 10460205, 1296165, 16288981, 17466261, 2199597, 6219439, 6361812, 8353366

1241. Utilized Transport
   arachidonate [cytosol] + L-carnitine [endoplasmic reticulum] => arachidonate [endoplasmic reticulum] + L-carnitine [cytosol]
   Evidence: PMID 17466261 Closed in the default model.

1242. Intracellular Transport
   arachidonate [cytosol] <=> arachidonate [endoplasmic reticulum]

1243. L-Carnitine Outward Transport (H+ Antiport)
   H+ [extracellular] + L-carnitine [cytosol] => H+ [cytosol] + L-carnitine [extracellular]
   Genes: SLC22A4
   Evidence: PMID 12883891 Closed in the default model.

1244. Transport of Hexadecenoate (N-C16:1) via Carnitine Antiport, EC 2.7.8.27
   L-carnitine [extracellular] + palmitolate [cytosol] => L-carnitine [cytosol] + palmitolate [extracellular]
   Evidence: PMID 22041191 Closed in the default model.

1245. Facilitated Diffusion
   L-carnitine [cytosol] + L-palmitoylcarnitine [peroxisome] => L-carnitine [peroxisome] + L-palmitoylcarnitine [cytosol]
   Evidence: PMID 14598172, 1735445, 18406340, 1988962, 2351134, 2355017, 6361812, 7892212, 8132483 Closed in the default model.

1246. Transport of L-Palmitoylcarnitine
   L-palmitoylcarnitine [cytosol] + Na+ [cytosol] => Na+ [extracellular] + L-palmitoylcarnitine [extracellular]
   Genes: SLC22A5 Closed in the default model.

1247. Transport of L-Palmitoylcarnitine
   L-palmitoylcarnitine [extracellular] <=> L-palmitoylcarnitine [cytosol]

1248. Facilitated Diffusion
   L-carnitine [cytosol] + linoleic-carnitine [peroxisome] => L-carnitine [peroxisome] + linoleic-carnitine [cytosol]
   Evidence: PMID 14598172, 1735445, 18406340, 1988962, 2351134, 2355017, 6361812, 7892212, 8132483 Closed in the default model.

1249. Transport of Linoleyl Carnitine, Sodium Symport, EC 3.1.1.4
   linoleic-carnitine [cytosol] + Na+ [cytosol] <=> Na+ [extracellular] + linoleic-carnitine [extracellular]

1250. Transport of Linoleyl Carnitine
   linoleic-carnitine [extracellular] => linoleic-carnitine [cytosol] Closed in the default model.

1251. Transport of Linoleyl Carnitine, Diffusion
   linoleic-carnitine [cytosol] => linoleic-carnitine [extracellular] Closed in the default model.

1252. Facilitated Diffusion
   L-carnitine [cytosol] + arachidonyl-carnitine [peroxisome] => arachidonyl-carnitine [cytosol] + L-carnitine [peroxisome]
   Evidence: PMID 14598172, 1735445, 18406340, 1988962, 2351134, 2355017, 6361812, 7892212, 8132483

1253. Utilized Transport
   L-carnitine [endoplasmic reticulum] + palmitate [cytosol] <=> L-carnitine [cytosol] + palmitate [endoplasmic reticulum]
   Evidence: PMID 17466261

1254. Utilized Transport
   L-carnitine [endoplasmic reticulum] + stearidonic acid [cytosol] <=> L-carnitine [cytosol] + stearidonic acid [endoplasmic reticulum]
   Evidence: PMID 17466261

1255. Utilized Transport
   L-carnitine [endoplasmic reticulum] + linoleate [cytosol] <=> L-carnitine [cytosol] + linoleate [endoplasmic reticulum]
   Evidence: PMID 17466261

1256. Utilized Transport
   gamma-linolenate [endoplasmic reticulum] + L-carnitine [cytosol] => gamma-linolenate [cytosol] + L-carnitine [endoplasmic reticulum]
   Evidence: PMID 17466261 Closed in the default model.

1257. MAR00403
   ATP [cytosol] + gamma-linolenate [cytosol] + H2O [cytosol] => ADP [cytosol] + gamma-linolenate [extracellular] + H+ [cytosol] + Pi [cytosol]
   Genes: ABCA1
   Evidence: PMID 16858612

1258. MAR00016
   0.0001 (10Z)-heptadecenoic acid + 0.0023 (11Z,14Z)-eicosadienoic acid + 0.0003 (11Z,14Z,17Z)-eicosatrienoic acid + 0.0002 (13Z)-eicosenoic acid + 0.003 (13Z)-octadecenoic acid + 0.0001 (13Z,16Z)-docosadienoic acid + 0.0001 (4Z,7Z,10Z,13Z,16Z)-DPA + 0.0001 (6Z,9Z)-octadecadienoic acid + 0.0001 (6Z,9Z,12Z,15Z,18Z)-TPA + 0.0001 (6Z,9Z,12Z,15Z,18Z,21Z)-THA + 0.0001 (7Z)-octadecenoic acid + 0.0004 (7Z)-tetradecenoic acid + 0.0023 (9E)-tetradecenoic acid + 0.0001 (9Z,12Z,15Z,18Z)-TTA + 0.0001 (9Z,12Z,15Z,18Z,21Z)-TPA + 0.0001 10,13,16,19-docosatetraenoic acid + 0.0001 10,13,16-docosatriynoic acid + 0.0001 12,15,18,21-tetracosatetraenoic acid + 0.0001 13,16,19-docosatrienoic acid + 0.0045 7-palmitoleic acid + 0.0002 8,11-eicosadienoic acid + 0.001 9-eicosenoic acid + 0.0037 9-heptadecylenic acid + 0.0008 adrenic acid + 0.0051 arachidonate + 0.0002 behenic acid + 0.0001 cerotic acid + 0.0001 cis-cetoleic acid + 0.0002 cis-erucic acid + 0.0046 cis-gondoic acid + 0.0204 cis-vaccenic acid + 0.0012 DHA + 0.0021 dihomo-gamma-linolenate + 0.0009 DPA + 0.0009 eicosanoate + 0.0001 elaidate + 0.0009 EPA + 0.0005 gamma-linolenate + 0.0001 henicosanoic acid + 0.0061 lauric acid + 0.0001 lignocerate + 0.1573 linoleate + 0.0073 linolenate + 0.0001 margaric acid + 0.0001 mead acid + 0.035 myristic acid + 0.0001 nervonic acid + 0.0001 nonadecylic acid + 0.383 oleate + 0.0004 omega-3-arachidonic acid + 0.2478 palmitate + 0.0395 palmitolate + 0.0039 pentadecylic acid + 0.0001 physeteric acid + 0.0613 stearate + 0.0001 stearidonic acid + 0.0001 tricosanoic acid + 0.0001 tridecylic acid + 0.0001 ximenic acid => NEFA blood pool out  (extracellular) Closed in the default model.

1259. MAR00400
   gamma-linolenate [extracellular] => gamma-linolenate [cytosol]
   Genes: SLC27A6 or FABP3 or SLC27A1 or CD36 or SLC27A3 or FABP2 or FABP1 or FABP7 or FABP5 or SLC27A4 or FABP6 or FABP4 or FABP12 or FABP9
   Evidence: PMID 12883891, 12856180, 11023036, 1554704, 18021224, 4553030, 793184, 8725559, 8781017, 12739169 Closed in the default model.

1260. Utilized Transport
   L-carnitine [endoplasmic reticulum] + oleate [cytosol] => L-carnitine [cytosol] + oleate [endoplasmic reticulum]
   Evidence: PMID 17466261 Closed in the default model.

1261. Utilized Transport
   L-carnitine [cytosol] + linolenate [endoplasmic reticulum] => L-carnitine [endoplasmic reticulum] + linolenate [cytosol]
   Evidence: PMID 17466261 Closed in the default model.

1262. Utilized Transport
   L-carnitine [endoplasmic reticulum] + palmitolate [cytosol] <=> L-carnitine [cytosol] + palmitolate [endoplasmic reticulum]
   Evidence: PMID 17466261

1263. Utilized Transport
   dihomo-gamma-linolenate [endoplasmic reticulum] + L-carnitine [cytosol] => dihomo-gamma-linolenate [cytosol] + L-carnitine [endoplasmic reticulum]
   Evidence: PMID 17466261 Closed in the default model.

1264. MAR00407
   ATP [cytosol] + dihomo-gamma-linolenate [cytosol] + H2O [cytosol] => ADP [cytosol] + dihomo-gamma-linolenate [extracellular] + H+ [cytosol] + Pi [cytosol]
   Genes: ABCA1
   Evidence: PMID 16858612 Closed in the default model.

1265. MAR00404
   dihomo-gamma-linolenate [extracellular] => dihomo-gamma-linolenate [cytosol]
   Genes: SLC27A6 or FABP3 or SLC27A1 or CD36 or SLC27A3 or FABP2 or FABP1 or FABP7 or FABP5 or SLC27A4 or FABP6 or FABP4 or FABP12 or FABP9
   Evidence: PMID 12856180, 12883891, 11023036, 1554704, 18021224, 4553030, 793184, 8725559, 8781017, 12739169

1266. MAR00351
   ATP [cytosol] + H2O [cytosol] + linolenate [cytosol] => ADP [cytosol] + H+ [cytosol] + linolenate [extracellular] + Pi [cytosol]
   Genes: ABCA1
   Evidence: PMID 16858612 Closed in the default model.

1267. MAR00348
   linolenate [extracellular] => linolenate [cytosol]
   Genes: SLC27A6 or FABP3 or SLC27A1 or CD36 or SLC27A3 or FABP2 or FABP1 or FABP7 or FABP5 or SLC27A4 or FABP6 or FABP4 or FABP12 or FABP9
   Evidence: PMID 12883891, 12856180, 11023036, 1554704, 18021224, 4553030, 793184, 8725559, 8781017, 12739169

1268. Palmitate Er Export
   palmitate [endoplasmic reticulum] => palmitate [cytosol] Closed in the default model.

1269. MAR00224
   ATP [cytosol] + H2O [cytosol] + palmitate [cytosol] => ADP [cytosol] + H+ [cytosol] + palmitate [extracellular] + Pi [cytosol]
   Genes: ABCA1
   Evidence: PMID 16858612 Closed in the default model.

1270. MAR00216
   palmitate [extracellular] => palmitate [cytosol]
   Genes: SLC27A6 or FABP3 or SLC27A1 or CD36 or SLC27A3 or FABP2 or FABP1 or FABP7 or FABP5 or SLC27A4 or FABP6 or FABP4 or FABP12 or FABP9
   Evidence: PMID 12883891, 12856180, 11023036, 1554704, 18021224, 4553030, 793184, 8725559, 8781017, 12739169 Closed in the default model.

1271. ATP-Binding Cassette (ABC) Tcdb:3.A.1.203.3
   ATP [cytosol] + H2O [cytosol] + palmitate [cytosol] => ADP [cytosol] + H+ [cytosol] + palmitate [peroxisome] + Pi [cytosol]
   Genes: ABCD1
   Evidence: PMID 18619829 Closed in the default model.

1272. MAR09678
   palmitate [peroxisome] => palmitate [cytosol] Closed in the default model.

1273. MAR08939, EC 6.2.1.-
   Na+ [extracellular] + palmitate [extracellular] => Na+ [cytosol] + palmitate [cytosol]
   Genes: SLC27A6 or SLC27A1 or SLC27A3 or SLC27A4 Closed in the default model.

1274. Transport of Hexadecanoate
   ATP [cytosol] + CoA [cytosol] + palmitate [extracellular] => AMP [cytosol] + palmitoyl-CoA [cytosol] + PPi [cytosol]
   Genes: SLC27A4
   Evidence: PMID 10518211, 20086080, 12856180, 26635907

1275. MAR03011
   ATP [cytosol] + H2O [cytosol] + palmitoyl-CoA [cytosol] => ADP [cytosol] + H+ [cytosol] + palmitoyl-CoA [peroxisome] + Pi [cytosol]
   Genes: IDH3G or PDZD4 or ABCD1 or SLC6A8 or PNCK or DUSP9 or SSR4 or SRPK3 or BCAP31 or PLXNB3 or L1CAM
   Evidence: PMID 18619829 Closed in the default model.

1276. Fatty Acid Intracellular Transport
   palmitoyl-CoA [cytosol] => palmitoyl-CoA [peroxisome] Closed in the default model.

1277. Transport of Palmitoyl Coenzyme A
   2 palmitoyl-CoA [cytosol] => 2 palmitoyl-CoA [endoplasmic reticulum]
   Genes: FABP1
   Evidence: PMID 9555061, 18511927, 9054409, 9082452, 19019918 Closed in the default model.

1278. MAR00225
   palmitolate [extracellular] => palmitolate [cytosol]
   Genes: SLC27A6 or FABP3 or SLC27A1 or CD36 or SLC27A3 or FABP2 or FABP1 or FABP7 or FABP5 or SLC27A4 or FABP6 or FABP4 or FABP12 or FABP9
   Evidence: PMID 12856180, 12883891, 11023036, 1554704, 18021224, 4553030, 793184, 8725559, 8781017, 12739169 Closed in the default model.

1279. MAR00231
   ATP [cytosol] + H2O [cytosol] + palmitolate [cytosol] => ADP [cytosol] + H+ [cytosol] + palmitolate [extracellular] + Pi [cytosol]
   Genes: ABCA1
   Evidence: PMID 16858612

1280. MAR06270
   prostaglandin F1alpha [cytosol] => prostaglandin F1alpha [extracellular]
   Genes: SLC22A10
   Evidence: PMID 12883891, 12856180, 11023036, 1554704, 18021224, 4553030, 793184, 8725559, 8781017, 12739169 Closed in the default model.

1281. MAR06196
   glutathionyl-leukotriene C4 [cytosol] + HCO3- [cytosol] + prostaglandin F1alpha [extracellular] => glutathionyl-leukotriene C4 [extracellular] + HCO3- [extracellular] + prostaglandin F1alpha [cytosol]
   Genes: SLCO1B1
   Evidence: PMID 14579113, 11076396 Closed in the default model.

1282. MAR06197
   HCO3- [cytosol] + prostaglandin F1alpha [extracellular] + S-glutathionyl-2-4-dinitrobenzene [cytosol] => HCO3- [extracellular] + prostaglandin F1alpha [cytosol] + S-glutathionyl-2-4-dinitrobenzene [extracellular]
   Genes: SLCO1B1
   Evidence: PMID 14579113, 11076396 Closed in the default model.

1283. MAR06198
   HCO3- [cytosol] + prostaglandin F1alpha [extracellular] + S-glutathionyl-ethacrynic acid [cytosol] => HCO3- [extracellular] + prostaglandin F1alpha [cytosol] + S-glutathionyl-ethacrynic acid [extracellular]
   Genes: SLCO1B1
   Evidence: PMID 14579113, 11076396 Closed in the default model.

1284. MAR06262
   prostaglandin B2 [cytosol] => prostaglandin B2 [extracellular]
   Genes: SLC22A10
   Evidence: PMID 12883891, 12856180, 11023036, 1554704, 18021224, 4553030, 793184, 8725559, 8781017, 12739169 Closed in the default model.

1285. MAR06172
   glutathionyl-leukotriene C4 [cytosol] + HCO3- [cytosol] + prostaglandin B2 [extracellular] => glutathionyl-leukotriene C4 [extracellular] + HCO3- [extracellular] + prostaglandin B2 [cytosol]
   Genes: SLCO1B1
   Evidence: PMID 14579113, 11076396 Closed in the default model.

1286. MAR06173
   HCO3- [cytosol] + prostaglandin B2 [extracellular] + S-glutathionyl-2-4-dinitrobenzene [cytosol] => HCO3- [extracellular] + prostaglandin B2 [cytosol] + S-glutathionyl-2-4-dinitrobenzene [extracellular]
   Genes: SLCO1B1
   Evidence: PMID 14579113, 11076396 Closed in the default model.

1287. MAR06174
   HCO3- [cytosol] + prostaglandin B2 [extracellular] + S-glutathionyl-ethacrynic acid [cytosol] => HCO3- [extracellular] + prostaglandin B2 [cytosol] + S-glutathionyl-ethacrynic acid [extracellular]
   Genes: SLCO1B1
   Evidence: PMID 14579113, 11076396 Closed in the default model.

1288. MAR06256
   leukotriene F4 [cytosol] => leukotriene F4 [extracellular]
   Genes: SLC22A10
   Evidence: PMID 12883891, 12856180, 11023036, 1554704, 18021224, 4553030, 793184, 8725559, 8781017, 12739169 Closed in the default model.

1289. MAR06157
   glutathionyl-leukotriene C4 [cytosol] + HCO3- [cytosol] + leukotriene F4 [extracellular] => glutathionyl-leukotriene C4 [extracellular] + HCO3- [extracellular] + leukotriene F4 [cytosol]
   Genes: SLCO1B1
   Evidence: PMID 14579113, 11076396 Closed in the default model.

1290. MAR06158
   HCO3- [cytosol] + leukotriene F4 [extracellular] + S-glutathionyl-2-4-dinitrobenzene [cytosol] => HCO3- [extracellular] + leukotriene F4 [cytosol] + S-glutathionyl-2-4-dinitrobenzene [extracellular]
   Genes: SLCO1B1
   Evidence: PMID 14579113, 11076396 Closed in the default model.

1291. MAR06159
   HCO3- [cytosol] + leukotriene F4 [extracellular] + S-glutathionyl-ethacrynic acid [cytosol] => HCO3- [extracellular] + leukotriene F4 [cytosol] + S-glutathionyl-ethacrynic acid [extracellular]
   Genes: SLCO1B1
   Evidence: PMID 14579113, 11076396 Closed in the default model.

1292. MAR08934
   ATP [cytosol] + H2O [cytosol] + prostaglandin E1 [cytosol] => ADP [cytosol] + H+ [cytosol] + Pi [cytosol] + prostaglandin E1 [extracellular]
   Genes: ABCC4 Closed in the default model.

1293. MAR06190
   glutathionyl-leukotriene C4 [cytosol] + HCO3- [cytosol] + prostaglandin E1 [extracellular] => glutathionyl-leukotriene C4 [extracellular] + HCO3- [extracellular] + prostaglandin E1 [cytosol]
   Genes: SLCO1B1
   Evidence: PMID 14579113, 11076396 Closed in the default model.

1294. MAR06192
   HCO3- [cytosol] + prostaglandin E1 [extracellular] + S-glutathionyl-ethacrynic acid [cytosol] => HCO3- [extracellular] + prostaglandin E1 [cytosol] + S-glutathionyl-ethacrynic acid [extracellular]
   Genes: SLCO1B1
   Evidence: PMID 14579113, 11076396 Closed in the default model.

1295. MAR06233
   GSH [cytosol] + HCO3- [cytosol] + prostaglandin E1 [extracellular] => GSH [extracellular] + HCO3- [extracellular] + prostaglandin E1 [cytosol]
   Genes: SLCO2A1
   Evidence: PMID 11076394, 11076396, 14579113 Closed in the default model.

1296. MAR06268
   prostaglandin E1 [extracellular] => prostaglandin E1 [cytosol]
   Genes: SLCO2A1 or SLCO3A1
   Evidence: PMID 12883891, 12856180, 11023036, 1554704, 18021224, 4553030, 793184, 8725559, 8781017, 12739169 Closed in the default model.

1297. MAR08933
   HCO3- [cytosol] + prostaglandin E1 [extracellular] => HCO3- [extracellular] + prostaglandin E1 [cytosol]
   Genes: SLCO2A1 Closed in the default model.

1298. MAR01331
   prostaglandin D2 [cytosol] <=> prostaglandin D2 [endoplasmic reticulum]

1299. MAR06259
   prostaglandin A1 [cytosol] => prostaglandin A1 [extracellular]
   Genes: SLC22A10
   Evidence: PMID 12883891, 12856180, 11023036, 1554704, 18021224, 4553030, 793184, 8725559, 8781017, 12739169 Closed in the default model.

1300. MAR06163
   glutathionyl-leukotriene C4 [cytosol] + HCO3- [cytosol] + prostaglandin A1 [extracellular] => glutathionyl-leukotriene C4 [extracellular] + HCO3- [extracellular] + prostaglandin A1 [cytosol]
   Genes: SLCO1B1
   Evidence: PMID 14579113, 11076396 Closed in the default model.

1301. MAR06164
   HCO3- [cytosol] + prostaglandin A1 [extracellular] + S-glutathionyl-2-4-dinitrobenzene [cytosol] => HCO3- [extracellular] + prostaglandin A1 [cytosol] + S-glutathionyl-2-4-dinitrobenzene [extracellular]
   Genes: SLCO1B1
   Evidence: PMID 14579113, 11076396 Closed in the default model.

1302. MAR06224
   GSH [cytosol] + HCO3- [cytosol] + prostaglandin A1 [extracellular] => GSH [extracellular] + HCO3- [extracellular] + prostaglandin A1 [cytosol]
   Genes: SLCO2A1
   Evidence: PMID 11076394, 11076396, 14579113 Closed in the default model.

1303. MAR06254
   leukotriene A4 [cytosol] => leukotriene A4 [extracellular]
   Genes: SLC22A10
   Evidence: PMID 12883891, 12856180, 11023036, 1554704, 18021224, 4553030, 793184, 8725559, 8781017, 12739169 Closed in the default model.

1304. MAR06148
   glutathionyl-leukotriene C4 [cytosol] + HCO3- [cytosol] + leukotriene A4 [extracellular] => glutathionyl-leukotriene C4 [extracellular] + HCO3- [extracellular] + leukotriene A4 [cytosol]
   Genes: SLCO1B1
   Evidence: PMID 14579113, 11076396 Closed in the default model.

1305. MAR01094
   leukotriene A4 [cytosol] => leukotriene A4 [nucleus] Closed in the default model.

1306. MAR08914
   leukotriene A4 [cytosol] => leukotriene A4 [endoplasmic reticulum] Closed in the default model.

1307. MAR06150
   HCO3- [cytosol] + leukotriene A4 [extracellular] + S-glutathionyl-ethacrynic acid [cytosol] => HCO3- [extracellular] + leukotriene A4 [cytosol] + S-glutathionyl-ethacrynic acid [extracellular]
   Genes: SLCO1B1
   Evidence: PMID 14579113, 11076396 Closed in the default model.

1308. MAR06221
   GSH [cytosol] + HCO3- [cytosol] + leukotriene A4 [extracellular] => GSH [extracellular] + HCO3- [extracellular] + leukotriene A4 [cytosol]
   Genes: SLCO2A1
   Evidence: PMID 11076394, 11076396, 14579113 Closed in the default model.

1309. MAR05443
   ATP [cytosol] + glutathionyl-leukotriene C4 [cytosol] + H2O [cytosol] => ADP [cytosol] + glutathionyl-leukotriene C4 [extracellular] + H+ [cytosol] + Pi [cytosol]
   Genes: ABCC5 Closed in the default model.

1310. MAR06123
   arachidonate [extracellular] + glutathionyl-leukotriene C4 [cytosol] + HCO3- [cytosol] => arachidonate [cytosol] + glutathionyl-leukotriene C4 [extracellular] + HCO3- [extracellular]
   Genes: SLCO1B1
   Evidence: PMID 14579113, 11076396 Closed in the default model.

1311. MAR00411
   arachidonate [cytosol] + ATP [cytosol] + H2O [cytosol] => ADP [cytosol] + arachidonate [extracellular] + H+ [cytosol] + Pi [cytosol]
   Genes: ABCA1
   Evidence: PMID 16858612 Closed in the default model.

1312. MAR00408
   arachidonate [extracellular] => arachidonate [cytosol]
   Genes: SLC27A6 or FABP3 or SLC27A1 or CD36 or SLC27A3 or FABP2 or FABP1 or FABP7 or FABP5 or SLC27A4 or FABP6 or FABP4 or FABP12 or FABP9
   Evidence: PMID 12883891, 12856180, 11023036, 1554704, 18021224, 4553030, 793184, 8725559, 8781017, 12739169

1313. MAR00984
   arachidonate [cytosol] <=> arachidonate [nucleus]

1314. ATP-Binding Cassette (ABC) Tcdb:3.A.1.203.3
   arachidonate [cytosol] + ATP [cytosol] + H2O [cytosol] => ADP [cytosol] + arachidonate [peroxisome] + H+ [cytosol] + Pi [cytosol]
   Genes: ABCD1
   Evidence: PMID 18619829

1315. MAR06124
   arachidonate [extracellular] + HCO3- [cytosol] + S-glutathionyl-2-4-dinitrobenzene [cytosol] => arachidonate [cytosol] + HCO3- [extracellular] + S-glutathionyl-2-4-dinitrobenzene [extracellular]
   Genes: SLCO1B1
   Evidence: PMID 14579113, 11076396 Closed in the default model.

1316. MAR06125
   arachidonate [extracellular] + HCO3- [cytosol] + S-glutathionyl-ethacrynic acid [cytosol] => arachidonate [cytosol] + HCO3- [extracellular] + S-glutathionyl-ethacrynic acid [extracellular]
   Genes: SLCO1B1
   Evidence: PMID 14579113, 11076396 Closed in the default model.

1317. MAR06218
   arachidonate [extracellular] + GSH [cytosol] + HCO3- [cytosol] => arachidonate [cytosol] + GSH [extracellular] + HCO3- [extracellular]
   Genes: SLCO2A1
   Evidence: PMID 11076394, 11076396, 14579113 Closed in the default model.

1318. MAR08943, EC 6.2.1.-
   arachidonate [extracellular] + Na+ [extracellular] => arachidonate [cytosol] + Na+ [cytosol]
   Genes: SLC27A6 or SLC27A1 or SLC27A3 or SLC27A4 Closed in the default model.

1319. Arachidonate (N-C18:1) Transport by FATP
   arachidonate [extracellular] + ATP [cytosol] + CoA [cytosol] => AMP [cytosol] + arachidonyl-CoA [cytosol] + PPi [cytosol]
   Genes: SLC27A1 or SLC27A4

1320. MAR03014
   arachidonyl-CoA [cytosol] + ATP [cytosol] + H2O [cytosol] => ADP [cytosol] + arachidonyl-CoA [peroxisome] + H+ [cytosol] + Pi [cytosol]
   Genes: IDH3G or PDZD4 or ABCD1 or SLC6A8 or PNCK or DUSP9 or SSR4 or SRPK3 or BCAP31 or PLXNB3 or L1CAM
   Evidence: PMID 18619829 Closed in the default model.

1321. Fatty Acid Intracellular Transport, EC 2.3.1.21
   arachidonyl-CoA [cytosol] => arachidonyl-CoA [peroxisome] Closed in the default model.

1322. MAR06126
   glutathionyl-leukotriene C4 [cytosol] + HCO3- [cytosol] + leukotriene C4 [extracellular] => glutathionyl-leukotriene C4 [extracellular] + HCO3- [extracellular] + leukotriene C4 [cytosol]
   Genes: SLCO1B1
   Evidence: PMID 14579113, 11076396 Closed in the default model.

1323. MAR01082
   leukotriene C4 [cytosol] => leukotriene C4 [extracellular]
   Genes: ABCC1
   Evidence: PMID 2753893, 10064732 Closed in the default model.

1324. MAR06127
   HCO3- [cytosol] + leukotriene C4 [extracellular] + S-glutathionyl-2-4-dinitrobenzene [cytosol] => HCO3- [extracellular] + leukotriene C4 [cytosol] + S-glutathionyl-2-4-dinitrobenzene [extracellular]
   Genes: SLCO1B1
   Evidence: PMID 14579113, 11076396 Closed in the default model.

1325. MAR06128
   HCO3- [cytosol] + leukotriene C4 [extracellular] + S-glutathionyl-ethacrynic acid [cytosol] => HCO3- [extracellular] + leukotriene C4 [cytosol] + S-glutathionyl-ethacrynic acid [extracellular]
   Genes: SLCO1B1
   Evidence: PMID 14579113, 11076396 Closed in the default model.

1326. MAR08551
   HCO3- [cytosol] + leukotriene C4 [extracellular] => HCO3- [extracellular] + leukotriene C4 [cytosol]
   Genes: SLCO1B3 or SLCO1B1 Closed in the default model.

1327. Leukotriene Transport by ABCa8
   ATP [cytosol] + H2O [cytosol] + leukotriene C4 [extracellular] => ADP [cytosol] + H+ [cytosol] + leukotriene C4 [cytosol] + Pi [cytosol]
   Genes: ABCA8 Closed in the default model.

1328. MAR06130
   estrone 3-sulfate [extracellular] + glutathionyl-leukotriene C4 [cytosol] + HCO3- [cytosol] => estrone 3-sulfate [cytosol] + glutathionyl-leukotriene C4 [extracellular] + HCO3- [extracellular]
   Genes: SLCO1B1
   Evidence: PMID 14579113, 11076396 Closed in the default model.

1329. MAR07944
   estrone 3-sulfate [cytosol] => estrone 3-sulfate [endoplasmic reticulum] Closed in the default model.

1330. Estrone-Sulphate Transport by ABCa11
   ATP [cytosol] + estrone 3-sulfate [cytosol] + H2O [cytosol] => ADP [cytosol] + estrone 3-sulfate [extracellular] + H+ [cytosol] + Pi [cytosol]
   Genes: ABCC11 Closed in the default model.

1331. MAR06129
   estrone 3-sulfate [extracellular] + HCO3- [cytosol] => estrone 3-sulfate [cytosol] + HCO3- [extracellular]
   Genes: SLCO1A2 or SLCO4A1 or SLCO1B3 or SLCO1B1 or SLCO2B1 or SLCO1C1 or SLCO3A1 Closed in the default model.

1332. MAR06131
   estrone 3-sulfate [extracellular] + HCO3- [cytosol] + S-glutathionyl-2-4-dinitrobenzene [cytosol] => estrone 3-sulfate [cytosol] + HCO3- [extracellular] + S-glutathionyl-2-4-dinitrobenzene [extracellular]
   Genes: SLCO1B1
   Evidence: PMID 14579113, 11076396 Closed in the default model.

1333. MAR06132
   estrone 3-sulfate [extracellular] + HCO3- [cytosol] + S-glutathionyl-ethacrynic acid [cytosol] => estrone 3-sulfate [cytosol] + HCO3- [extracellular] + S-glutathionyl-ethacrynic acid [extracellular]
   Genes: SLCO1B1
   Evidence: PMID 14579113, 11076396 Closed in the default model.

1334. MAR06248
   estrone 3-sulfate [extracellular] => estrone 3-sulfate [cytosol]
   Genes: SLCO2B1
   Evidence: PMID 12883891, 12856180, 11023036, 1554704, 18021224, 4553030, 793184, 8725559, 8781017, 12739169 Closed in the default model.

1335. MAR07946
   estrone 3-sulfate [extracellular] + 2 Na+ [extracellular] => estrone 3-sulfate [cytosol] + 2 Na+ [cytosol]
   Genes: SLC10A1 or SLC10A2

1336. Estrone-Sulphate Transport by ABCa8
   ATP [cytosol] + estrone 3-sulfate [extracellular] + H2O [cytosol] => ADP [cytosol] + estrone 3-sulfate [cytosol] + H+ [cytosol] + Pi [cytosol]
   Genes: ABCA8 Closed in the default model.

1337. MAR06139
   glutathionyl-leukotriene C4 [cytosol] + HCO3- [cytosol] + LTD4 [extracellular] => glutathionyl-leukotriene C4 [extracellular] + HCO3- [extracellular] + LTD4 [cytosol]
   Genes: SLCO1B1
   Evidence: PMID 14579113, 11076396 Closed in the default model.

1338. MAR06251
   LTD4 [cytosol] => LTD4 [extracellular]
   Evidence: PMID 12883891, 12856180, 11023036, 1554704, 18021224, 4553030, 793184, 8725559, 8781017, 12739169 Closed in the default model.

1339. MAR06140
   HCO3- [cytosol] + LTD4 [extracellular] + S-glutathionyl-2-4-dinitrobenzene [cytosol] => HCO3- [extracellular] + LTD4 [cytosol] + S-glutathionyl-2-4-dinitrobenzene [extracellular]
   Genes: SLCO1B1
   Evidence: PMID 14579113, 11076396 Closed in the default model.

1340. MAR08553
   LTD4 [cytosol] => LTD4 [endoplasmic reticulum] Closed in the default model.

1341. MAR06141
   HCO3- [cytosol] + LTD4 [extracellular] + S-glutathionyl-ethacrynic acid [cytosol] => HCO3- [extracellular] + LTD4 [cytosol] + S-glutathionyl-ethacrynic acid [extracellular]
   Genes: SLCO1B1
   Evidence: PMID 14579113, 11076396 Closed in the default model.

1342. MAR06151
   glutathionyl-leukotriene C4 [cytosol] + HCO3- [cytosol] + leukotriene B4 [extracellular] => glutathionyl-leukotriene C4 [extracellular] + HCO3- [extracellular] + leukotriene B4 [cytosol]
   Genes: SLCO1B1
   Evidence: PMID 14579113, 11076396 Closed in the default model.

1343. MAR06255
   leukotriene B4 [cytosol] <=> leukotriene B4 [extracellular]
   Genes: SLC22A10
   Evidence: PMID 12883891, 12856180, 11023036, 1554704, 18021224, 4553030, 793184, 8725559, 8781017, 12739169

1344. MAR06152
   HCO3- [cytosol] + leukotriene B4 [extracellular] + S-glutathionyl-2-4-dinitrobenzene [cytosol] => HCO3- [extracellular] + leukotriene B4 [cytosol] + S-glutathionyl-2-4-dinitrobenzene [extracellular]
   Genes: SLCO1B1
   Evidence: PMID 14579113, 11076396 Closed in the default model.

1345. MAR01104
   leukotriene B4 [cytosol] <=> leukotriene B4 [peroxisome]

1346. MAR08915
   leukotriene B4 [cytosol] <=> leukotriene B4 [endoplasmic reticulum]

1347. MAR06153
   HCO3- [cytosol] + leukotriene B4 [extracellular] + S-glutathionyl-ethacrynic acid [cytosol] => HCO3- [extracellular] + leukotriene B4 [cytosol] + S-glutathionyl-ethacrynic acid [extracellular]
   Genes: SLCO1B1
   Evidence: PMID 14579113, 11076396 Closed in the default model.

1348. MAR06222
   GSH [cytosol] + HCO3- [cytosol] + leukotriene B4 [extracellular] => GSH [extracellular] + HCO3- [extracellular] + leukotriene B4 [cytosol]
   Genes: SLCO2A1
   Evidence: PMID 11076394, 11076396, 14579113 Closed in the default model.

1349. MAR06169
   glutathionyl-leukotriene C4 [cytosol] + HCO3- [cytosol] + prostaglandin B1 [extracellular] => glutathionyl-leukotriene C4 [extracellular] + HCO3- [extracellular] + prostaglandin B1 [cytosol]
   Genes: SLCO1B1
   Evidence: PMID 14579113, 11076396 Closed in the default model.

1350. MAR06261
   prostaglandin B1 [cytosol] => prostaglandin B1 [extracellular]
   Genes: SLC22A10
   Evidence: PMID 12883891, 12856180, 11023036, 1554704, 18021224, 4553030, 793184, 8725559, 8781017, 12739169 Closed in the default model.

1351. MAR06170
   HCO3- [cytosol] + prostaglandin B1 [extracellular] + S-glutathionyl-2-4-dinitrobenzene [cytosol] => HCO3- [extracellular] + prostaglandin B1 [cytosol] + S-glutathionyl-2-4-dinitrobenzene [extracellular]
   Genes: SLCO1B1
   Evidence: PMID 14579113, 11076396 Closed in the default model.

1352. MAR06171
   HCO3- [cytosol] + prostaglandin B1 [extracellular] + S-glutathionyl-ethacrynic acid [cytosol] => HCO3- [extracellular] + prostaglandin B1 [cytosol] + S-glutathionyl-ethacrynic acid [extracellular]
   Genes: SLCO1B1
   Evidence: PMID 14579113, 11076396 Closed in the default model.

1353. MAR06226
   GSH [cytosol] + HCO3- [cytosol] + prostaglandin B1 [extracellular] => GSH [extracellular] + HCO3- [extracellular] + prostaglandin B1 [cytosol]
   Genes: SLCO2A1
   Evidence: PMID 11076394, 11076396, 14579113 Closed in the default model.

1354. MAR06175
   glutathionyl-leukotriene C4 [cytosol] + HCO3- [cytosol] + prostaglandin C1 [extracellular] => glutathionyl-leukotriene C4 [extracellular] + HCO3- [extracellular] + prostaglandin C1 [cytosol]
   Genes: SLCO1B1
   Evidence: PMID 14579113, 11076396 Closed in the default model.

1355. MAR06263
   prostaglandin C1 [cytosol] => prostaglandin C1 [extracellular]
   Genes: SLC22A10
   Evidence: PMID 12883891, 12856180, 11023036, 1554704, 18021224, 4553030, 793184, 8725559, 8781017, 12739169 Closed in the default model.

1356. MAR06176
   HCO3- [cytosol] + prostaglandin C1 [extracellular] + S-glutathionyl-2-4-dinitrobenzene [cytosol] => HCO3- [extracellular] + prostaglandin C1 [cytosol] + S-glutathionyl-2-4-dinitrobenzene [extracellular]
   Genes: SLCO1B1
   Evidence: PMID 14579113, 11076396 Closed in the default model.

1357. MAR06177
   HCO3- [cytosol] + prostaglandin C1 [extracellular] + S-glutathionyl-ethacrynic acid [cytosol] => HCO3- [extracellular] + prostaglandin C1 [cytosol] + S-glutathionyl-ethacrynic acid [extracellular]
   Genes: SLCO1B1
   Evidence: PMID 14579113, 11076396 Closed in the default model.

1358. MAR06228
   GSH [cytosol] + HCO3- [cytosol] + prostaglandin C1 [extracellular] => GSH [extracellular] + HCO3- [extracellular] + prostaglandin C1 [cytosol]
   Genes: SLCO2A1
   Evidence: PMID 11076394, 11076396, 14579113 Closed in the default model.

1359. MAR06178
   glutathionyl-leukotriene C4 [cytosol] + HCO3- [cytosol] + prostaglandin C2 [extracellular] => glutathionyl-leukotriene C4 [extracellular] + HCO3- [extracellular] + prostaglandin C2 [cytosol]
   Genes: SLCO1B1
   Evidence: PMID 14579113, 11076396 Closed in the default model.

1360. MAR06264
   prostaglandin C2 [cytosol] => prostaglandin C2 [extracellular]
   Genes: SLC22A10
   Evidence: PMID 12883891, 12856180, 11023036, 1554704, 18021224, 4553030, 793184, 8725559, 8781017, 12739169 Closed in the default model.

1361. MAR06179
   HCO3- [cytosol] + prostaglandin C2 [extracellular] + S-glutathionyl-2-4-dinitrobenzene [cytosol] => HCO3- [extracellular] + prostaglandin C2 [cytosol] + S-glutathionyl-2-4-dinitrobenzene [extracellular]
   Genes: SLCO1B1
   Evidence: PMID 14579113, 11076396 Closed in the default model.

1362. MAR06180
   HCO3- [cytosol] + prostaglandin C2 [extracellular] + S-glutathionyl-ethacrynic acid [cytosol] => HCO3- [extracellular] + prostaglandin C2 [cytosol] + S-glutathionyl-ethacrynic acid [extracellular]
   Genes: SLCO1B1
   Evidence: PMID 14579113, 11076396 Closed in the default model.

1363. MAR06229
   GSH [cytosol] + HCO3- [cytosol] + prostaglandin C2 [extracellular] => GSH [extracellular] + HCO3- [extracellular] + prostaglandin C2 [cytosol]
   Genes: SLCO2A1
   Evidence: PMID 11076394, 11076396, 14579113 Closed in the default model.

1364. MAR06181
   glutathionyl-leukotriene C4 [cytosol] + HCO3- [cytosol] + prostaglandin D1 [extracellular] => glutathionyl-leukotriene C4 [extracellular] + HCO3- [extracellular] + prostaglandin D1 [cytosol]
   Genes: SLCO1B1
   Evidence: PMID 14579113, 11076396 Closed in the default model.

1365. MAR06265
   prostaglandin D1 [cytosol] => prostaglandin D1 [extracellular]
   Genes: SLC22A10
   Evidence: PMID 12883891, 12856180, 11023036, 1554704, 18021224, 4553030, 793184, 8725559, 8781017, 12739169 Closed in the default model.

Subsystem: Transport reactions